Folate biosynthesis in Pseudomonas stutzeri (strain DSM 4166 / CMT.9.A)
Subsystem of Path2Models BMID000000142456, a genome-scale metabolic model of Pseudomonas stutzeri (strain DSM 4166 / CMT.9.A). It holds 27 reactions and 21 genes.
The model assigns no subsystems; reactions are grouped by the KEGG pathway of their KEGG reaction, so a group may be only a fragment of its pathway. Arrows are two-way because the pipeline did not curate directions.

- H(+) + NADH(2-) + folate <=> dihydrofolate(2-) + NAD(+) in the intracellular. dihydrofolate:NAD+ oxidoreductase (EC 1.5.1.3), encoded by PSTAA_4168.
- H(+) + NADH(2-) + dihydrofolate(2-) <=> (6S)-5,6,7,8-tetrahydrofolate + NAD(+) in the intracellular. 5,6,7,8-tetrahydrofolate:NAD+ oxidoreductase (EC 1.5.1.3), encoded by PSTAA_1097 or PSTAA_4168.
- 2 H(+) + 2 NADH(2-) + folate <=> (6S)-5,6,7,8-tetrahydrofolate + 2 NAD(+) in the intracellular. 5,6,7,8-tetrahydrofolate:NAD+ oxidoreductase (EC 1.5.1.3), encoded by PSTAA_4168.
- H(+) + dihydrofolate(2-) + NADPH <=> NADP(+) + (6S)-5,6,7,8-tetrahydrofolate in the intracellular. 5,6,7,8-tetrahydrofolate:NADP+ oxidoreductase (EC 1.5.1.3), encoded by PSTAA_1097 or PSTAA_4168.
- H(+) + NADPH + folate <=> dihydrofolate(2-) + NADP(+) in the intracellular. dihydrofolate:NADP+ oxidoreductase (EC 1.5.1.3), encoded by PSTAA_4168.
- H(+) + dihydrofolate(2-) + ADP + phosphate <=> ATP + L-glutamate + 7,8-dihydropteroate in the intracellular. 7,8-dihydropteroate:L-glutamate ligase (ADP-forming) (EC 6.3.2.12, 6.3.2.17), encoded by PSTAA_1799.
- 2-Amino-4-hydroxy-6-hydroxymethyl-7,8-dihydropteridine diphosphate + 4-aminobenzoate <=> diphosphate(3-) + 7,8-dihydropteroate in the intracellular. 2-amino-4-hydroxy-6-hydroxymethyl-7,8-dihydropteridine-diphosphate:4-aminobenzoate 2-amino-4-hydroxydihydropteridine-6-methenyltransferase (EC 2.5.1.15), encoded by PSTAA_3481.
- H2O + 7,8-dihydropteroate <=> 4-aminobenzoate + 2-amino-6-(hydroxymethyl)-7,8-dihydropteridin-4-ol in the intracellular. 2-amino-4-hydroxy-6-hydroxymethyl-7,8-dihydropteridine:4-aminobenzoate 2-amino-4-hydroxydihydropteridine-6-methenyltransferase (EC 2.5.1.15), encoded by PSTAA_3481.
- H(+) + 2-Amino-4-hydroxy-6-hydroxymethyl-7,8-dihydropteridine diphosphate + AMP <=> ATP + 2-amino-6-(hydroxymethyl)-7,8-dihydropteridin-4-ol in the intracellular. ATP:2-amino-4-hydroxy-6-hydroxymethyl-7,8-dihydropteridine 6'-pyrophosphotransferase (EC 2.7.6.3), encoded by PSTAA_0656 or PSTAA_3458.
- 7,8-dihydroneopterin <=> glycolaldehyde + 2-amino-6-(hydroxymethyl)-7,8-dihydropteridin-4-ol in the intracellular. 2-amino-4-hydroxy-6-(D-erythro-1,2,3-trihydroxypropyl)-7,8-dihydropteridine glycolaldehyde-lyase (EC 4.1.2.25), encoded by PSTAA_0655.
- H(+) + pyruvate + 4-aminobenzoate <=> 4-amino-4-deoxychorismate(1-) in the intracellular. 4-amino-4-deoxychorismate pyruvate-lyase (EC 4.1.3.38), encoded by PSTAA_2740.
- chorismate(2-) + L-glutamine zwitterion <=> 4-amino-4-deoxychorismate(1-) + L-glutamate in the intracellular. chorismate:L-glutamine aminotransferase (EC 2.6.1.85), encoded by PSTAA_2060.
- Tetrahydrofolyl-[Glu](n) + ATP + L-glutamate <=> Tetrahydrofolyl-[Glu](n) + ADP + phosphate in the intracellular. Tetrahydrofolyl-[Glu](n):L-glutamate gamma-ligase (ADP-forming) (EC 6.3.2.17), encoded by PSTAA_1799.
- ATP + (6S)-5,6,7,8-tetrahydrofolate + L-glutamate <=> a tetrahydrofolate-glutamate + ADP + phosphate in the intracellular. Tetrahydrofolate:L-glutamate gamma-ligase (ADP-forming) (EC 6.3.2.17), encoded by PSTAA_1799.
- H2O + GTP <=> diphosphate(3-) + cyclic pyranopterin monophosphate hydrate in the intracellular. GTP 8,9-lyase (cyclic pyranopterin monophosphate-forming) (EC 4.1.99.18), encoded by PSTAA_0846 or PSTAA_1132 or PSTAA_1884.
- cyclic pyranopterin monophosphate hydrate + 2 a sulfur acceptor <=> Molybdopterin in the intracellular. R09395, encoded by PSTAA_1133 or PSTAA_1134.
- 2 H(+) + 2 NADPH + folate <=> 2 NADP(+) + (6S)-5,6,7,8-tetrahydrofolate in the intracellular. 5,6,7,8-tetrahydrofolate:NADP+ oxidoreductase (EC 1.5.1.3), encoded by PSTAA_4168.
- 3 H(+) + 7-cyano-7-deazaguanine + 2 NADPH <=> 7-ammoniomethyl-7-deazaguanine + 2 NADP(+) in the intracellular. 7-aminomethyl-7-carbaguanine:NADP+ oxidoreductase (EC 1.7.1.13), encoded by PSTAA_1682.
- H(+) + H2O + GTP <=> Formamidopyrimidine nucleoside triphosphate in the intracellular. GTP 8,9-hydrolase (EC 3.5.4.16), encoded by PSTAA_2003 or PSTAA_2359.
- H2O + Formamidopyrimidine nucleoside triphosphate <=> 2 H(+) + formate + triaminopyrimidine triphosphate in the intracellular. formamidopyrimidine nucleoside triphosphate amidohydrolase (EC 3.5.4.16), encoded by PSTAA_2003 or PSTAA_2359.
- H(+) + triaminopyrimidine triphosphate <=> 2,5-Diamino-6-(5'-triphosphoryl-3',4'-trihydroxy-2'-oxopentyl)- amino-4-oxopyrimidine in the intracellular. 2,5-Diaminopyrimidine nucleoside triphosphate mutase (EC 3.5.4.16), encoded by PSTAA_2003 or PSTAA_2359.
- H(+) + H2O + 7,8-dihydroneopterin 3'-triphosphate(4-) <=> 2,5-Diamino-6-(5'-triphosphoryl-3',4'-trihydroxy-2'-oxopentyl)- amino-4-oxopyrimidine in the intracellular. 2-Amino-4-hydroxy-6-(erythro-1,2,3-trihydroxypropyl) dihydropteridine triphosphate hydrolase (EC 3.5.4.16), encoded by PSTAA_2003 or PSTAA_2359.
- H(+) + H2O + 7-cyano-7-deazaguanine + ADP + phosphate <=> NH4(+) + ATP + 7-carboxy-7-deazaguanine in the intracellular. 7-carboxy-7-carbaguanine:ammonia ligase (ADP-forming) (EC 6.3.4.20), encoded by PSTAA_2922.
- H(+) + 6-carboxy-5,6,7,8-tetrahydropterin <=> NH4(+) + 7-carboxy-7-deazaguanine in the intracellular. 6-carboxy-5,6,7,8-tetrahydropterin ammonia-lyase (EC 4.3.99.3), encoded by PSTAA_2923.
- 3 H2O + 7,8-dihydroneopterin 3'-triphosphate(4-) <=> 2 H(+) + 3 phosphate + 7,8-dihydroneopterin in the intracellular. 2-Amino-4-hydroxy-6-(erythro-1,2,3-trihydroxypropyl) dihydropteridine triphosphate phosphohydrolase (alkaline optimum) (EC 3.1.3.1), encoded by PSTAA_3776.
- H(+) + triphosphate(4-) + 6-pyruvoyl-5,6,7,8-tetrahydropterin <=> H(+) + 7,8-dihydroneopterin 3'-triphosphate(4-) in the intracellular. 2-amino-4-hydroxy-6-(erythro-1,2,3-trihydroxypropyl) dihydropteridine triphosphate lyase (EC 4.2.3.12), encoded by PSTAA_2343.
- H(+) + H2O + 7,8-dihydroneopterin 3'-triphosphate(4-) <=> 2 H(+) + 6-carboxy-5,6,7,8-tetrahydropterin + triphosphate(4-) + acetaldehyde in the intracellular. 7,8-dihydroneopterin 3'-triphosphate acetaldehyde-lyase (6-carboxy-5,6,7,8-tetrahydropterin and triphosphate-forming) (EC 4.1.2.50), encoded by PSTAA_2343.